One subsystem of Bacillus subtilis 46.1-3 (Dengtongchu/Genome-metabolic-model), a genome-scale metabolic model of Bacillus subtilis: 4 reactions and 4 genes.
The model file names no subsystems; reactions are grouped by the subsystem or pathway that their identifiers have in BiGG, VMH, KEGG or MetaCyc, so a group may be only a fragment of its pathway.

1. ALAS
   Glycine + H+ + Succinyl-CoA <-> 5-Amino-4-oxopentanoate + CO2 + CoA  (cytosol)

2. Betaine-aldehyde dehydrogenase, EC 1.2.1.8
   Betaine aldehyde + H2O + NAD+ -> Glycine betaine + 2 H+ + NADH  (cytosol)
   Genes: NODE_75_length_5066_cov_100_089793_3
   Rhea 15305, 15306; KEGG R02565; MetaNetX MNXR96237

3. Glycine-cleavage complex, EC 1.4.4.2
   Glycine + H+ + Lipoylprotein S2X -> S Aminomethyldihydrolipoylprotein CH6NS2X + CO2  (cytosol)
   Genes: NODE_8_length_138059_cov_95_423521_61 or (NODE_8_length_138059_cov_95_423521_59 and NODE_8_length_138059_cov_95_423521_61)
   KEGG R03425; MetaNetX MNXR100067

4. Serine racemase, EC 5.1.1.10, 5.1.1.18
   L-Serine <-> D-Serine  (cytosol)
   Genes: NODE_5_length_142909_cov_105_959085_100
   Rhea 10980, 10981; KEGG R00589; MetaNetX MNXR104348

Subsystem: Glycine, serine and threonine metabolism